Cardiolipin Biosynthesis CL(i-12:0/i-12:0/i-14:0/i-18:0) (SMP0051218, PW052126)

Organism: Homo sapiens
Category: Metabolite Pathway / Disease

Description:
Cardiolipin (CL) is an important component of the inner mitochondrial membrane where it constitutes about 20% of the total lipid composition. It is essential for the optimal function of numerous enzymes that are involved in mitochondrial energy metabolism. (Wikipedia) Cardiolipin biosynthesis occurs mainly in the mitochondria, but there also exists an alternative synthesis route for CDP-diacylglycerol that takes place in the endoplasmic reticulum. This second route may supplement this pathway. All membrane-localized enzymes are coloured dark green in the image. First, dihydroxyacetone phosphate (or glycerone phosphate) from glycolysis is used by the cytosolic enzyme glycerol-3-phosphate dehydrogenase [NAD(+)] to synthesize sn-glycerol 3-phosphate. Second, the mitochondrial outer membrane enzyme glycerol-3-phosphate acyltransferase esterifies an acyl-group to the sn-1 position of sn-glycerol 3-phosphate to form 1-acyl-sn-glycerol 3-phosphate (lysophosphatidic acid or LPA). Third, the enzyme 1-acyl-sn-glycerol-3-phosphate acyltransferase converts LPA into phosphatidic acid (PA or 1,2-diacyl-sn-glycerol 3-phosphate) by esterifying an acyl-group to the sn-2 position of the glycerol backbone. PA is then transferred to the inner mitochondrial membrane to continue cardiolipin synthesis. Fourth, magnesium-dependent phosphatidate cytidylyltransferase catalyzes the conversion of PA into CDP-diacylglycerol. Fifth, CDP-diacylglycerol--glycerol-3-phosphate 3-phosphatidyltransferase synthesizes phosphatidylglycerophosphate (PGP). Sixth, phosphatidylglycerophosphatase and protein-tyrosine phosphatase dephosphorylates PGP to form phosphatidylglycerol (PG). Last, cardiolipin synthase catalyzes the synthesis of cardiolipin by transferring a phosphatidyl group from a second CDP-diacylglycerol to PG. It requires a divalent metal cation cofactor. Newly synthesized cardiolipins undergo remodeling, a process carried out by the enzyme tafazzin. A mutated tafazzin gene disrupts this post-synthetic remodeling and causes Barth syndrome (BTHS), an X-linked human disease (PMID: 16973164). BTHS patients seem to lack acyl specificity and consequently, many potential cardiolipin species can exist (PMID: 16226238).

Proteins:
Phosphatidate cytidylyltransferase 2 (CDS2, O95674); Cardiolipin synthase (CRLS1, Q9UJA2); CDP-diacylglycerol--glycerol-3-phosphate 3-phosphatidyltransferase, mitochondrial (PGS1, Q32NB8); Glycerol-3-phosphate acyltransferase 1, mitochondrial (GPAM, Q9HCL2); Glycerol-3-phosphate dehydrogenase [NAD(+)], cytoplasmic (GPD1, P21695); Phosphatidylglycerophosphatase and protein-tyrosine phosphatase 1 (PTPMT1, Q8WUK0); 1-acyl-sn-glycerol-3-phosphate acyltransferase epsilon (AGPAT5, Q9NUQ2)

Metabolites:
CDP-DG(i-12:0/i-12:0); CDP-DG(i-14:0/i-18:0); CL(i-12:0/i-12:0/i-14:0/i-18:0); Coenzyme A; Cytidine monophosphate; Cytidine triphosphate; Dihydroxyacetone phosphate; Glycerol 3-phosphate; Hydrogen Ion; Isododecanoyl-CoA; LPA(i-12:0/0:0); NAD; NADH; PA(i-12:0/i-12:0); PG(i-12:0/i-12:0); PGP(i-12:0/i-12:0); Phosphate; Pyrophosphate; Water

Steps:
1. NADH + Dihydroxyacetone phosphate + Hydrogen Ion => NAD + Glycerol 3-phosphate; catalysed by Glycerol-3-phosphate dehydrogenase [NAD(+)], cytoplasmic (GPD1)
2. Isododecanoyl-CoA + Glycerol 3-phosphate => Coenzyme A + LPA(i-12:0/0:0); catalysed by Glycerol-3-phosphate acyltransferase 1, mitochondrial (GPAM)
3. LPA(i-12:0/0:0) + Isododecanoyl-CoA => Coenzyme A + PA(i-12:0/i-12:0); catalysed by 1-acyl-sn-glycerol-3-phosphate acyltransferase epsilon (AGPAT5)
4. PA(i-12:0/i-12:0) + Cytidine triphosphate => Pyrophosphate + CDP-DG(i-12:0/i-12:0); catalysed by Phosphatidate cytidylyltransferase 2 (CDS2); EC 2.7.7.41
5. CDP-DG(i-12:0/i-12:0) + Glycerol 3-phosphate => Cytidine monophosphate + PGP(i-12:0/i-12:0); catalysed by CDP-diacylglycerol--glycerol-3-phosphate 3-phosphatidyltransferase, mitochondrial (PGS1); EC 2.7.8.5
6. Water + PGP(i-12:0/i-12:0) => PG(i-12:0/i-12:0) + Phosphate; catalysed by Phosphatidylglycerophosphatase and protein-tyrosine phosphatase 1 (PTPMT1)
7. PG(i-12:0/i-12:0) + CDP-DG(i-14:0/i-18:0) => Cytidine monophosphate + CL(i-12:0/i-12:0/i-14:0/i-18:0); catalysed by Cardiolipin synthase (CRLS1)

Linked pathways:
Glycolysis via Dihydroxyacetone phosphate

References:
PMID 16678169, PMID 21173190, PMID 22409430, PMID 18238778, PMID 16460752, PMID 24549054, PMID 7772607, PMID 14702039, PMID 17974005